Metabolic pathways - Geobacillus sp. Y4.1MC1 (part 7 of 8)
KEGG pathway gmc01100
Organism: Geobacillus sp. Y4.1MC1 (Prokaryotes > Bacteria > Bacilli > Geobacillus)
Genes are placed on KEGG's reference pathway by orthology. The organism may not use every step.
Only part of this genome's gene assignments is listed here.

## Further reactions
* D-Fructose 1-phosphate <=> Glycerone phosphate. D-Fructose 1-phosphate <=> Glycerone phosphate + D-Glyceraldehyde (R02568, EC 4.1.2.13). Catalysed by fructose-bisphosphate aldolase, class II: GY4MC1_2169, GY4MC1_2538, GY4MC1_3729.
* D-Fructose 1-phosphate <=> D-Fructose 1,6-bisphosphate. ATP + D-Fructose 1-phosphate <=> ADP + D-Fructose 1,6-bisphosphate (R13203, EC 2.7.1.56). Catalysed by 1-phosphofructokinase: GY4MC1_2125.
* D-Fructose <=> D-Fructose 1-phosphate. Protein N(pi)-phospho-L-histidine + D-Fructose <=> Protein histidine + D-Fructose 1-phosphate (R03232, EC 2.7.1.202). Catalysed by fructose PTS system EIIBC or EIIC component: GY4MC1_2124.
* alpha-D-Glucose <=> beta-D-Glucose (R01602, EC 5.1.3.3). Catalysed by aldose 1-epimerase: GY4MC1_2188.
* beta-D-Glucose <=> beta-D-Glucose 6-phosphate. ATP + beta-D-Glucose <=> ADP + beta-D-Glucose 6-phosphate (R01600, EC 2.7.1.2). Catalysed by glucokinase: GY4MC1_1122.
* alpha-D-Glucose <=> Dextrin. Dextrin + H2O <=> D-Glucose + Dextrin (R01791, EC 3.2.1.10). Catalysed by oligo-1,6-glucosidase: GY4MC1_2928, GY4MC1_3237.
* alpha-D-Glucose 6-phosphate <=> alpha-D-Glucose. Protein N(pi)-phospho-L-histidine + D-Glucose <=> Protein histidine + alpha-D-Glucose 6-phosphate (R02738, EC 2.7.1.199). Catalysed by sugar PTS system EIIA component: GY4MC1_3428, GY4MC1_3776; glucose PTS system EIICBA or EIICB component: GY4MC1_2878.
* CMP <=> Cytidine. CMP + H2O <=> Cytidine + Orthophosphate (R00511, EC 3.1.3.5). Catalysed by 5'-nucleotidase: GY4MC1_0513, GY4MC1_2028.
* Cytidine <=> Uridine. Cytidine + H2O <=> Uridine + Ammonia (R01878, EC 3.5.4.5). Catalysed by cytidine deaminase: GY4MC1_1076.
* Cytidine <=> Cytosine. Cytidine + Orthophosphate <=> Cytosine + alpha-D-Ribose 1-phosphate (R02296, EC 2.4.2.2). Catalysed by pyrimidine-nucleoside phosphorylase: GY4MC1_1245.
* CMP <=> Cytidine. ATP + Cytidine <=> ADP + CMP (R00513, EC 2.7.1.48). Catalysed by uridine kinase: GY4MC1_1019.
* CMP <=> Cytidine. UTP + Cytidine <=> UDP + CMP (R00516). Catalysed by uridine kinase: GY4MC1_1019.
* CMP <=> Cytidine. GTP + Cytidine <=> GDP + CMP (R00517, EC 2.7.1.48). Catalysed by uridine kinase: GY4MC1_1019.
* CMP <=> Cytidine. dATP + Cytidine <=> dADP + CMP (R01548). Catalysed by uridine kinase: GY4MC1_1019.
* CMP <=> Cytidine. dGTP + Cytidine <=> dGDP + CMP (R02091). Catalysed by uridine kinase: GY4MC1_1019.
* CMP <=> Cytidine. dCTP + Cytidine <=> dCDP + CMP (R02371). Catalysed by uridine kinase: GY4MC1_1019.
* CMP <=> Cytidine. dUTP + Cytidine <=> dUDP + CMP (R02372). Catalysed by uridine kinase: GY4MC1_1019.
* CDP <=> CMP. ATP + CMP <=> ADP + CDP (R00512, EC 2.7.4.25). Catalysed by CMP/dCMP kinase: GY4MC1_1328.
* dUDP <=> dUMP. ATP + dUMP <=> ADP + dUDP (R02098, EC 2.7.4.9). Catalysed by dTMP kinase: GY4MC1_0026.
* dUMP <=> dCMP. dCMP + H2O <=> dUMP + Ammonia (R01663, EC 3.5.4.12). Catalysed by dCMP deaminase: GY4MC1_1049.
* L-Lysine <=> L-2-Aminoadipate 6-semialdehyde. L-Lysine + NAD+ + H2O <=> L-2-Aminoadipate 6-semialdehyde + NADH + Ammonia + H+ (R00446, EC 1.4.1.18). Catalysed by lysine 6-dehydrogenase: GY4MC1_3402.
* Glutaryl-CoA <=> Glutaconyl-1-CoA. Glutaryl-CoA + Acceptor <=> Glutaconyl-1-CoA + Reduced acceptor (R05579, EC 1.3.99.32). Catalysed by glutaryl-CoA dehydrogenase (non-decarboxylating): GY4MC1_3338.
* D-Lysine <=> 6-Amino-2-oxohexanoate. D-Lysine + 2-Oxo acid <=> 6-Amino-2-oxohexanoate + D-Amino acid (R02851, EC 2.6.1.21). Catalysed by D-alanine transaminase: GY4MC1_3137.
* L-Serine <=> Dehydroalanine. L-Serine <=> Dehydroalanine + H2O (R00590, EC 4.3.1.17). Catalysed by L-serine dehydratase: GY4MC1_0693, GY4MC1_0694.
* L-Serine <=> 5,10-Methylenetetrahydromethanopterin. L-Serine + 5,6,7,8-Tetrahydromethanopterin <=> 5,10-Methylenetetrahydromethanopterin + Glycine + H2O (R09099, EC 2.1.2.1). Catalysed by glycine hydroxymethyltransferase: GY4MC1_3708.
* Chitobiose <=> N-Acetyl-D-glucosamine. Chitobiose + H2O <=> 2 N-Acetyl-D-glucosamine (R00022, EC 3.2.1.52). Catalysed by beta-N-acetylhexosaminidase: GY4MC1_2393.
* Uroporphyrinogen I <=> Coproporphyrinogen I. Uroporphyrinogen I <=> Coproporphyrinogen I + 4 CO2 (R04972, EC 4.1.1.37). Catalysed by uroporphyrinogen decarboxylase: GY4MC1_3148.
* Heme <=> Heme O. Heme + H2O + trans,trans-Farnesyl diphosphate <=> Heme O + Diphosphate (R07411, EC 2.5.1.141). Catalysed by heme o synthase: GY4MC1_2815.
* Heme O <=> Heme A. Heme O + H2O + 2 Acceptor <=> Heme A + 2 Reduced acceptor (R07412, EC 1.17.99.9). Catalysed by heme a synthase: GY4MC1_2816.
* Hydroxyproline <=> L-1-Pyrroline-3-hydroxy-5-carboxylate. Hydroxyproline + NAD+ <=> L-1-Pyrroline-3-hydroxy-5-carboxylate + NADH + H+ (R03291, EC 1.5.1.2). Catalysed by pyrroline-5-carboxylate reductase: GY4MC1_1229.
* Hydroxyproline <=> L-1-Pyrroline-3-hydroxy-5-carboxylate. Hydroxyproline + NADP+ <=> L-1-Pyrroline-3-hydroxy-5-carboxylate + NADPH + H+ (R03293, EC 1.5.1.2). Catalysed by pyrroline-5-carboxylate reductase: GY4MC1_1229.
* alpha-D-Ribose 1-phosphate <=> D-Ribose 5-phosphate (R01057, EC 5.4.2.2, 5.4.2.7). Catalysed by phosphoglucomutase: GY4MC1_3235; phosphopentomutase: GY4MC1_1243; phosphomannomutase / phosphoglucomutase: GY4MC1_1992.
* UMP <=> Uridine. UMP + H2O <=> Uridine + Orthophosphate (R00963, EC 3.1.3.5). Catalysed by 5'-nucleotidase: GY4MC1_0513, GY4MC1_2028.
* UMP <=> Uracil. UMP + Diphosphate <=> Uracil + 5-Phospho-alpha-D-ribose 1-diphosphate (R00966, EC 2.4.2.9). Catalysed by uracil phosphoribosyltransferase: GY4MC1_3707; pyrimidine operon attenuation protein / uracil phosphoribosyltransferase: GY4MC1_2756.
* UMP <=> Uridine. UTP + Uridine <=> UDP + UMP (R00967). Catalysed by uridine kinase: GY4MC1_1019.
* UMP <=> Uridine. GTP + Uridine <=> GDP + UMP (R00968, EC 2.7.1.48). Catalysed by uridine kinase: GY4MC1_1019.
* UMP <=> Uridine. ITP + Uridine <=> IDP + UMP (R00970). Catalysed by uridine kinase: GY4MC1_1019.
* UMP <=> Uridine. dGTP + Uridine <=> dGDP + UMP (R01880). Catalysed by uridine kinase: GY4MC1_1019.
* UMP <=> Uridine. dTTP + Uridine <=> dTDP + UMP (R02097). Catalysed by uridine kinase: GY4MC1_1019.
* UMP <=> Uridine. dCTP + Uridine <=> dCDP + UMP (R02327). Catalysed by uridine kinase: GY4MC1_1019.
* UMP <=> Uridine. dUTP + Uridine <=> dUDP + UMP (R02332). Catalysed by uridine kinase: GY4MC1_1019.
* Thiamin diphosphate <=> Thiamin monophosphate. Thiamin diphosphate + H2O <=> Thiamin monophosphate + Orthophosphate (R00615, EC 3.6.1.-). Catalysed by ribosome biogenesis GTPase / thiamine phosphate phosphatase: GY4MC1_2731.
* Thiamin diphosphate <=> Thiamin triphosphate. Thiamin diphosphate + ADP <=> Thiamin triphosphate + AMP (R11319, EC 2.7.4.3). Catalysed by adenylate kinase: GY4MC1_0131.
* Inositol 1-phosphate <=> myo-Inositol. Inositol 1-phosphate + H2O <=> myo-Inositol + Orthophosphate (R01185, EC 3.1.3.25). Catalysed by myo-inositol-1(or 4)-monophosphatase: GY4MC1_2829.
* myo-Inositol <=> 2,4,6/3,5-Pentahydroxycyclohexanone. myo-Inositol + NAD+ <=> 2,4,6/3,5-Pentahydroxycyclohexanone + NADH + H+ (R01183, EC 1.1.1.18). Catalysed by myo-inositol 2-dehydrogenase / D-chiro-inositol 1-dehydrogenase: GY4MC1_2181.
* 2,4,6/3,5-Pentahydroxycyclohexanone <=> 3D-3,5/4-Trihydroxycyclohexane-1,2-dione. 2,4,6/3,5-Pentahydroxycyclohexanone <=> 3D-3,5/4-Trihydroxycyclohexane-1,2-dione + H2O (R02782, EC 4.2.1.44). Catalysed by inosose dehydratase: GY4MC1_2173.
* 3D-3,5/4-Trihydroxycyclohexane-1,2-dione <=> 5-Deoxy-D-glucuronate. 3D-3,5/4-Trihydroxycyclohexane-1,2-dione + H2O <=> 5-Deoxy-D-glucuronate (R08603, EC 3.7.1.22). Catalysed by 3D-(3,5/4)-trihydroxycyclohexane-1,2-dione acylhydrolase (decyclizing): GY4MC1_2174.
* 5-Deoxy-D-glucuronate <=> 2-Deoxy-5-keto-D-gluconic acid (R08503, EC 5.3.1.30). Catalysed by 5-deoxy-glucuronate isomerase: GY4MC1_2172.
* Links Menaquinol and Menaquinone. 2 Menaquinol + Oxygen + n H+ <=> 2 Menaquinone + 2 H2O + n H+ (R09492, EC 7.1.1.5). Catalysed by cytochrome aa3-600 menaquinol oxidase subunit II: GY4MC1_3788; cytochrome aa3-600 menaquinol oxidase subunit I: GY4MC1_3787; cytochrome aa3-600 menaquinol oxidase subunit III: GY4MC1_3786; cytochrome aa3-600 menaquinol oxidase subunit IV: GY4MC1_3785.
* Menaquinone <=> Menaquinol. Menaquinone + H+ + NADH <=> Menaquinol + NAD+ (R02964, EC 1.6.5.2). Catalysed by NAD(P)H dehydrogenase (quinone): GY4MC1_3245; NAD(P)H dehydrogenase (quinone): GY4MC1_2350.
* 2-Polyprenyl-6-methoxy-1,4-benzoquinone <=> 2-Polyprenyl-3-methyl-6-methoxy-1,4-benzoquinone. 2-Polyprenyl-6-methoxy-1,4-benzoquinone + S-Adenosyl-L-methionine <=> 2-Polyprenyl-3-methyl-6-methoxy-1,4-benzoquinone + S-Adenosyl-L-homocysteine (R08774). Catalysed by demethylmenaquinone methyltransferase / 2-methoxy-6-polyprenyl-1,4-benzoquinol methylase: GY4MC1_1349.
* Links Ubiquinol and Ubiquinone. 2 Ubiquinol + Oxygen + 4 H+ <=> 2 Ubiquinone + 2 H2O + 4 H+ (R11325, EC 7.1.1.7). Catalysed by cytochrome bd ubiquinol oxidase subunit I: GY4MC1_3229; cytochrome bd ubiquinol oxidase subunit II: GY4MC1_3228.
* L-Homocysteine <=> Hydrogen sulfide. L-Homocysteine + H2O <=> Hydrogen sulfide + Ammonia + 2-Oxobutanoate (R01283, EC 4.4.1.2). Catalysed by cystathionine gamma-lyase / homocysteine desulfhydrase: GY4MC1_1027.
* meso-2,6-Diaminoheptanedioate <=> UDP-N-acetylmuramoyl-L-alanyl-gamma-D-glutamyl-meso-2,6-diaminopimelate. ATP + UDP-N-acetylmuramoyl-L-alanyl-D-glutamate + meso-2,6-Diaminoheptanedioate <=> ADP + Orthophosphate + UDP-N-acetylmuramoyl-L-alanyl-gamma-D-glutamyl-meso-2,6-diaminopimelate (R02788, EC 6.3.2.13). Catalysed by UDP-N-acetylmuramoyl-L-alanyl-D-glutamate--2,6-diaminopimelate ligase: GY4MC1_2781.
* UDP-N-acetylmuramoyl-L-alanyl-gamma-D-glutamyl-meso-2,6-diaminopimelate <=> UDP-N-acetylmuramoyl-L-alanyl-D-glutamyl-6-carboxy-L-lysyl-D-alanyl-D-alanine. ATP + UDP-N-acetylmuramoyl-L-alanyl-gamma-D-glutamyl-meso-2,6-diaminopimelate + D-Alanyl-D-alanine <=> ADP + Orthophosphate + UDP-N-acetylmuramoyl-L-alanyl-D-glutamyl-6-carboxy-L-lysyl-D-alanyl-D-alanine (R04617, EC 6.3.2.10). Catalysed by UDP-N-acetylmuramoyl-tripeptide--D-alanyl-D-alanine ligase: GY4MC1_3595.
* UDP-N-acetylmuramoyl-L-alanyl-D-glutamyl-6-carboxy-L-lysyl-D-alanyl-D-alanine <=> Undecaprenyl-diphospho-N-acetylmuramoyl-L-alanyl-D-glutamyl-meso-2,6-diaminopimeloyl-D-alanyl-D-alanine. UDP-N-acetylmuramoyl-L-alanyl-D-glutamyl-6-carboxy-L-lysyl-D-alanyl-D-alanine + di-trans,poly-cis-Undecaprenyl phosphate <=> UMP + Undecaprenyl-diphospho-N-acetylmuramoyl-L-alanyl-D-glutamyl-meso-2,6-diaminopimeloyl-D-alanyl-D-alanine (R05630, EC 2.7.8.13). Catalysed by phospho-N-acetylmuramoyl-pentapeptide-transferase: GY4MC1_2779.
* Undecaprenyl-diphospho-N-acetylmuramoyl-L-alanyl-D-glutamyl-meso-2,6-diaminopimeloyl-D-alanyl-D-alanine <=> Undecaprenyl-diphospho-N-acetylmuramoyl-(N-acetylglucosamine)-L-alanyl-D-glutamyl-meso-2,6-diaminopimeloyl-D-alanyl-D-alanine. Undecaprenyl-diphospho-N-acetylmuramoyl-L-alanyl-D-glutamyl-meso-2,6-diaminopimeloyl-D-alanyl-D-alanine + UDP-N-acetyl-alpha-D-glucosamine <=> Undecaprenyl-diphospho-N-acetylmuramoyl-(N-acetylglucosamine)-L-alanyl-D-glutamyl-meso-2,6-diaminopimeloyl-D-alanyl-D-alanine + UDP (R05032, EC 2.4.1.227). Catalysed by UDP-N-acetylglucosamine--N-acetylmuramyl-(pentapeptide) pyrophosphoryl-undecaprenol N-acetylglucosamine transferase: GY4MC1_3600.
* Sucrose <=> D-Glucose + D-Fructose. Sucrose + H2O <=> D-Fructose + D-Glucose (R00801, EC 3.2.1.10, 3.2.1.20, 3.2.1.26). Catalysed by oligo-1,6-glucosidase: GY4MC1_2928, GY4MC1_3237; alpha-glucosidase: GY4MC1_2137, GY4MC1_3196; beta-fructofuranosidase: GY4MC1_3773.
* alpha,alpha'-Trehalose 6-phosphate <=> D-Glucose. H2O + alpha,alpha'-Trehalose 6-phosphate <=> D-Glucose + D-Glucose 6-phosphate (R00837, EC 3.2.1.122, 3.2.1.93). Catalysed by trehalose-6-phosphate hydrolase: GY4MC1_1967; maltose-6'-phosphate glucosidase: GY4MC1_3431.
* D-Glucuronolactone <=> D-Glucarate. D-Glucuronolactone + NAD+ + 2 H2O <=> D-Glucarate + NADH + H+ (R02957, EC 1.2.1.3). Catalysed by aldehyde dehydrogenase (NAD+): GY4MC1_1491, GY4MC1_2949.
* 2,5-Dioxopentanoate <=> 2-Oxoglutarate. 2,5-Dioxopentanoate + NAD+ + H2O <=> 2-Oxoglutarate + NADH + H+ (R11768, EC 1.2.1.-). Catalysed by alpha-ketoglutaric semialdehyde dehydrogenase: GY4MC1_3403.
* L-Xylulose <=> L-Xylulose 1-phosphate. ATP + L-Xylulose <=> ADP + L-Xylulose 1-phosphate (R01902, EC 2.7.1.5). Catalysed by rhamnulokinase: GY4MC1_2531, GY4MC1_3460.
* L-Xylulose 1-phosphate <=> Glycolaldehyde. L-Xylulose 1-phosphate <=> Glycerone phosphate + Glycolaldehyde (R01785, EC 4.1.2.19). Catalysed by rhamnulose-1-phosphate aldolase: GY4MC1_3458.
* O-Succinyl-L-homoserine <=> 2-Oxobutanoate. O-Succinyl-L-homoserine + H2O <=> 2-Oxobutanoate + Succinate + Ammonia (R00999, EC 2.5.1.48). Catalysed by cystathionine gamma-synthase: GY4MC1_2992.
* O-Succinyl-L-homoserine <=> L-Homocysteine. O-Succinyl-L-homoserine + Hydrogen sulfide <=> L-Homocysteine + Succinate (R01288, EC 2.5.1.48). Catalysed by cystathionine gamma-synthase: GY4MC1_2992.
* Indole-3-acetaldehyde <=> Indole-3-acetate. Indole-3-acetaldehyde + NAD+ + H2O <=> Indole-3-acetate + NADH + H+ (R02678, EC 1.2.1.3). Catalysed by aldehyde dehydrogenase (NAD+): GY4MC1_1491, GY4MC1_2949.
* L-Tryptophan <=> Indolepyruvate. L-Tryptophan + H2O + Oxygen <=> Indolepyruvate + Ammonia + Hydrogen peroxide (R00677, EC 1.4.3.2). Catalysed by L-amino-acid oxidase: GY4MC1_1417.
* 3-Indoleacetonitrile <=> Indole-3-acetate. 3-Indoleacetonitrile + 2 H2O <=> Indole-3-acetate + Ammonia (R03093, EC 3.5.5.1). Catalysed by nitrilase: GY4MC1_1997.
* Phenylacetyl-CoA <=> Phenylacetic acid. Phenylacetyl-CoA + H2O <=> Phenylacetic acid + CoA (R09840, EC 3.1.2.-). Catalysed by acyl-CoA thioesterase: GY4MC1_1482.
* Formylanthranilate <=> Anthranilate. Formylanthranilate + H2O <=> Formate + Anthranilate (R00988, EC 3.5.1.9). Catalysed by arylformamidase: GY4MC1_1225.
* Anthranilate <=> 3-Hydroxyanthranilate. Anthranilate + FADH2 + Oxygen <=> 3-Hydroxyanthranilate + FAD + H2O (R09517, EC 1.14.14.8). Catalysed by FAD reductase [NAD(P)H]: GY4MC1_3653.
* 3-Hydroxyanthranilate <=> Cinnavalininate. 2 3-Hydroxyanthranilate + 4 Oxygen <=> Cinnavalininate + 2 Superoxide + 2 Hydrogen peroxide + 2 H+ (R02670, EC 1.11.1.6). Catalysed by catalase: GY4MC1_0460.
* Nicotinate D-ribonucleotide <=> Nicotinate. Nicotinate D-ribonucleotide + Diphosphate + ADP + Orthophosphate <=> Nicotinate + 5-Phospho-alpha-D-ribose 1-diphosphate + ATP + H2O + H+ (R01724, EC 6.3.4.21). Catalysed by nicotinate phosphoribosyltransferase: GY4MC1_2105.
* Nicotinate D-ribonucleotide <=> Nicotinate D-ribonucleoside. Nicotinate D-ribonucleotide + H2O <=> Nicotinate D-ribonucleoside + Orthophosphate (R03346, EC 3.1.3.5). Catalysed by 5'-nucleotidase: GY4MC1_0513, GY4MC1_2028.
* Nicotinate D-ribonucleoside <=> Nicotinate. Nicotinate D-ribonucleoside + Orthophosphate <=> Nicotinate + alpha-D-Ribose 1-phosphate + H+ (R02295, EC 2.4.2.1). Catalysed by purine-nucleoside phosphorylase: GY4MC1_1244; purine-nucleoside phosphorylase: GY4MC1_1676.
* NAD+ <=> NADP+. ATP + NAD+ <=> ADP + NADP+ (R00104, EC 2.7.1.23). Catalysed by NAD+ kinase: GY4MC1_0799, GY4MC1_3019.
* NAD+ <=> Nicotinamide. NAD+ + Histone N6-acetyl-L-lysine + H2O <=> Nicotinamide + Histone-L-lysine + O-Acetyl-ADP-ribose + H+ (R10633, EC 2.3.1.286). Catalysed by NAD-dependent protein deacetylase/lipoamidase: GY4MC1_1789, GY4MC1_2390.
* NAD+ <=> Nicotinamide. NAD+ + Protein N6-acetyl-L-lysine + H2O <=> Nicotinamide + Protein lysine + O-Acetyl-ADP-ribose + H+ (R10634, EC 2.3.1.286). Catalysed by NAD-dependent protein deacetylase/lipoamidase: GY4MC1_1789, GY4MC1_2390.
* dGDP <=> dGTP. dGTP + Pyruvate <=> dGDP + Phosphoenolpyruvate (R01858, EC 2.7.1.40). Catalysed by pyruvate kinase: GY4MC1_0829.
* dGDP <=> dGMP. ATP + dGMP <=> ADP + dGDP (R02090, EC 2.7.4.8). Catalysed by guanylate kinase: GY4MC1_2741.
* dCDP <=> dCMP. ATP + dCMP <=> ADP + dCDP (R01665, EC 2.7.4.25). Catalysed by CMP/dCMP kinase: GY4MC1_1328.
* 4-Methyl-2-oxopentanoate <=> L-Leucine. L-Leucine + H2O + NAD+ <=> 4-Methyl-2-oxopentanoate + Ammonia + NADH + H+ (R01088, EC 1.4.1.9). Catalysed by leucine dehydrogenase: GY4MC1_1196.
* Links Enzyme N6-(lipoyl)lysine + 4-Methyl-2-oxopentanoate and [Dihydrolipoyllysine-residue (2-methylpropanoyl)transferase] S-(3-methylbutanoyl)dihydrolipoyllysine. 4-Methyl-2-oxopentanoate + Enzyme N6-(lipoyl)lysine <=> [Dihydrolipoyllysine-residue (2-methylpropanoyl)transferase] S-(3-methylbutanoyl)dihydrolipoyllysine + CO2 (R01702, EC 1.2.4.4). Catalysed by 2-oxoisovalerate dehydrogenase E1 component subunit alpha: GY4MC1_1199, GY4MC1_1503; 2-oxoisovalerate dehydrogenase E1 component subunit beta: GY4MC1_1200, GY4MC1_1504.
* L-Alanine <=> Pyruvate. L-Alanine + NAD+ + H2O <=> Pyruvate + Ammonia + NADH + H+ (R00396, EC 1.4.1.1). Catalysed by alanine dehydrogenase: GY4MC1_0697, GY4MC1_3779.
* L-Alanine <=> D-Alanine (R00401, EC 5.1.1.1). Catalysed by alanine racemase: GY4MC1_3588.
* 2,3-Dihydroxytoluene <=> 2-Hydroxy-6-keto-2,4-heptadienoate. 2,3-Dihydroxytoluene + Oxygen <=> 2-Hydroxy-6-keto-2,4-heptadienoate (R04089, EC 1.13.11.2). Catalysed by catechol 2,3-dioxygenase: GY4MC1_1592; catechol 2,3-dioxygenase: GY4MC1_3207.
* Formate <=> CO2. Formate + NAD+ <=> H+ + CO2 + NADH (R00519, EC 1.17.1.9). Catalysed by formate dehydrogenase major subunit: GY4MC1_3316.
* Formate <=> Oxalate. Oxalate <=> Formate + CO2 (R00522, EC 4.1.1.2). Catalysed by oxalate decarboxylase: GY4MC1_1762.
* D-Arginine <=> 5-Guanidino-2-oxopentanoate. D-Arginine + 2-Oxo acid <=> 5-Guanidino-2-oxopentanoate + D-Amino acid (R02924, EC 2.6.1.21). Catalysed by D-alanine transaminase: GY4MC1_3137.
* Indole <=> L-Tryptophan. L-Serine + Indole <=> L-Tryptophan + H2O (R00674, EC 4.2.1.20). Catalysed by tryptophan synthase alpha chain: GY4MC1_1361; tryptophan synthase beta chain: GY4MC1_1360.
* Pyridoxamine phosphate <=> Pyridoxamine. ATP + Pyridoxamine <=> ADP + Pyridoxamine phosphate (R02493, EC 2.7.1.35). Catalysed by pyridoxine kinase: GY4MC1_3780.
* D-Gluconic acid <=> 6-Phospho-D-gluconate. ATP + D-Gluconic acid <=> ADP + 6-Phospho-D-gluconate (R01737, EC 2.7.1.12). Catalysed by gluconokinase: GY4MC1_2228.
* O-Phospho-L-serine <=> L-Cysteine. O-Phospho-L-serine + Hydrogen sulfide <=> L-Cysteine + Orthophosphate (R07274, EC 2.5.1.47). Catalysed by cysteine synthase: GY4MC1_0069, GY4MC1_1621.
* Thiamine <=> 5-(2-Hydroxyethyl)-4-methylthiazole + 4-Amino-5-hydroxymethyl-2-methylpyrimidine. Thiamine + H2O <=> 4-Amino-5-hydroxymethyl-2-methylpyrimidine + 5-(2-Hydroxyethyl)-4-methylthiazole + H+ (R02133, EC 3.5.99.2). Catalysed by thiaminase (transcriptional activator TenA): GY4MC1_3191.
* 4-Amino-5-aminomethyl-2-methylpyrimidine <=> 4-Amino-5-hydroxymethyl-2-methylpyrimidine. 4-Amino-5-aminomethyl-2-methylpyrimidine + H2O <=> 4-Amino-5-hydroxymethyl-2-methylpyrimidine + Ammonia (R09993, EC 3.5.99.2). Catalysed by thiaminase (transcriptional activator TenA): GY4MC1_3191.
* Tryptamine <=> Indole-3-acetaldehyde. Tryptamine + H2O + Oxygen <=> Indole-3-acetaldehyde + Ammonia + Hydrogen peroxide (R02173, EC 1.4.3.4). Catalysed by monoamine oxidase: GY4MC1_1417.
* Thymine <=> Thymidine. Thymidine + Orthophosphate <=> Thymine + 2-Deoxy-D-ribose 1-phosphate (R01570, EC 2.4.2.2). Catalysed by pyrimidine-nucleoside phosphorylase: GY4MC1_1245.
* Thymidine <=> dTMP. ATP + Thymidine <=> ADP + dTMP (R01567, EC 2.7.1.21). Catalysed by thymidine kinase: GY4MC1_3723.
* Thymidine <=> dTMP. dTMP + H2O <=> Thymidine + Orthophosphate (R01569, EC 3.1.3.5). Catalysed by 5'-nucleotidase: GY4MC1_0513, GY4MC1_2028.
* 7,8-Diaminononanoate <=> 8-Amino-7-(carboxyamino)nonanoate. 7,8-Diaminononanoate + CO2 <=> 8-Amino-7-(carboxyamino)nonanoate (R12933, EC 6.3.3.3). Catalysed by dethiobiotin synthetase: GY4MC1_0483.
* 3-Hydroxypimeloyl-CoA <=> 3-Oxopimeloyl-CoA. 3-Hydroxypimeloyl-CoA + NAD+ <=> 3-Oxopimeloyl-CoA + NADH + H+ (R05305, EC 1.1.1.35). Catalysed by 3-hydroxyacyl-CoA dehydrogenase: GY4MC1_0494.
* 3-Oxopimeloyl-CoA <=> Glutaryl-CoA. 3-Oxopimeloyl-CoA + CoA <=> Glutaryl-CoA + Acetyl-CoA (R05586, EC 2.3.1.16). Catalysed by acetyl-CoA acyltransferase: GY4MC1_0495, GY4MC1_2553.
* Biotin <=> Biotinyl-5'-AMP. ATP + Biotin <=> Diphosphate + Biotinyl-5'-AMP (R01074, EC 6.3.4.15). Catalysed by BirA family transcriptional regulator, biotin operon repressor / biotin---[acetyl-CoA-carboxylase] ligase: GY4MC1_1381.
* Biotinyl-5'-AMP <=> Holo-[carboxylase]. Biotinyl-5'-AMP + Apo-[carboxylase] <=> AMP + Holo-[carboxylase] (R05145, EC 6.3.4.15). Catalysed by BirA family transcriptional regulator, biotin operon repressor / biotin---[acetyl-CoA-carboxylase] ligase: GY4MC1_1381.
* Allantoate <=> (S)-Ureidoglycine. Allantoate + H2O <=> (S)-Ureidoglycine + Ammonia + CO2 (R02423, EC 3.5.3.9). Catalysed by allantoate deiminase: GY4MC1_0205.
* Urea <=> HCO3-. Urea + 2 H2O <=> HCO3- + 2 Ammonia (R13420, EC 3.5.1.5). Catalysed by urease subunit alpha: GY4MC1_2219; urease subunit beta: GY4MC1_2220; urease subunit gamma: GY4MC1_2221.
* HCO3- <=> CO2. HCO3- + H+ <=> CO2 + H2O (R10092, EC 4.2.1.1). Catalysed by carbonic anhydrase: GY4MC1_1804; carbonic anhydrase: GY4MC1_0746, GY4MC1_1496.
* Maltose <=> D-Glucose. Maltose + H2O <=> 2 D-Glucose (R00028, EC 3.2.1.20). Catalysed by alpha-glucosidase: GY4MC1_2137, GY4MC1_3196.
* 4a-Hydroxytetrahydrobiopterin <=> Dihydrobiopterin. 4a-Hydroxytetrahydrobiopterin <=> Dihydrobiopterin + H2O (R04734, EC 4.2.1.96). Catalysed by 4a-hydroxytetrahydrobiopterin dehydratase: GY4MC1_2299.
* Tetrahydrobiopterin <=> 7,8-Dihydrobiopterin. Tetrahydrobiopterin + NADP+ <=> 7,8-Dihydrobiopterin + NADPH + H+ (R11765, EC 1.5.1.3). Catalysed by dihydrofolate reductase: GY4MC1_2042.
* Tyramine <=> 4-Hydroxyphenylacetaldehyde. Tyramine + H2O + Oxygen <=> 4-Hydroxyphenylacetaldehyde + Ammonia + Hydrogen peroxide (R02382, EC 1.4.3.4). Catalysed by monoamine oxidase: GY4MC1_1417.
* (2S)-3-Sulfolactaldehyde <=> (S)-3-Sulfolactate. (2S)-3-Sulfolactaldehyde + NAD+ + H2O <=> (S)-3-Sulfolactate + NADH + H+ (R11677, EC 1.2.1.97). Catalysed by 3-sulfolactaldehyde dehydrogenase: GY4MC1_2164.
* Reduced FMN <=> FMN. Reduced FMN + NADP+ <=> FMN + NADPH + H+ (R05706, EC 1.5.1.38). Catalysed by FMN reductase: GY4MC1_0248, GY4MC1_0886, GY4MC1_2574; FMN reductase (NADPH): GY4MC1_1752.
* Methyl acetate <=> Acetate. Methyl acetate + H2O <=> Acetate + Methanol (R10705, EC 3.1.1.114). Catalysed by methyl acetate hydrolase: GY4MC1_3195.
* Molybdoenzyme molybdenum cofactor <=> Guanylyl molybdenum cofactor. Molybdoenzyme molybdenum cofactor + GTP <=> Guanylyl molybdenum cofactor + Diphosphate (R11581, EC 2.7.7.77). Catalysed by molybdenum cofactor guanylyltransferase: GY4MC1_3072.
* Molybdoenzyme molybdenum cofactor <=> Cytidylyl molybdenum cofactor. Molybdoenzyme molybdenum cofactor + CTP <=> Cytidylyl molybdenum cofactor + Diphosphate (R11582, EC 2.7.7.76). Catalysed by molybdenum cofactor cytidylyltransferase: GY4MC1_2426.
* Dopamine <=> 3,4-Dihydroxyphenylacetaldehyde. Dopamine + H2O + Oxygen <=> 3,4-Dihydroxyphenylacetaldehyde + Ammonia + Hydrogen peroxide (R04300, EC 1.4.3.4). Catalysed by monoamine oxidase: GY4MC1_1417.
* 3-Methoxytyramine <=> 3-Methoxy-4-hydroxyphenylacetaldehyde. 3-Methoxytyramine + H2O + Oxygen <=> 3-Methoxy-4-hydroxyphenylacetaldehyde + Hydrogen peroxide + Ammonia (R04890, EC 1.4.3.4). Catalysed by monoamine oxidase: GY4MC1_1417.
* 5-Oxoproline <=> L-Glutamate. ATP + 5-Oxoproline + 2 H2O <=> ADP + Orthophosphate + L-Glutamate (R00251, EC 3.5.2.9). Catalysed by 5-oxoprolinase (ATP-hydrolysing) subunit A: GY4MC1_1585.
* Propanoate <=> Propanoyl-CoA. ATP + Propanoate + CoA <=> AMP + Diphosphate + Propanoyl-CoA (R00925, EC 6.2.1.1). Catalysed by acetyl-CoA synthetase: GY4MC1_0787, GY4MC1_0798, GY4MC1_0810, GY4MC1_2262.
* Propanoate <=> Propanoyl phosphate. ATP + Propanoate <=> ADP + Propanoyl phosphate (R01353, EC 2.7.2.1). Catalysed by acetate kinase: GY4MC1_0806.
* D-Tagatose 6-phosphate <=> D-Tagatose 1,6-bisphosphate. D-Tagatose 6-phosphate + ATP <=> D-Tagatose 1,6-bisphosphate + ADP (R03236, EC 2.7.1.11). Catalysed by 6-phosphofructokinase 1: GY4MC1_0828.
* D-Tagatose 6-phosphate <=> D-Tagatose 1,6-bisphosphate. CTP + D-Tagatose 6-phosphate <=> CDP + D-Tagatose 1,6-bisphosphate (R03237, EC 2.7.1.11). Catalysed by 6-phosphofructokinase 1: GY4MC1_0828.
* D-Tagatose 6-phosphate <=> D-Tagatose 1,6-bisphosphate. UTP + D-Tagatose 6-phosphate <=> UDP + D-Tagatose 1,6-bisphosphate (R03238, EC 2.7.1.11). Catalysed by 6-phosphofructokinase 1: GY4MC1_0828.
* D-Tagatose 6-phosphate <=> D-Tagatose 1,6-bisphosphate. ITP + D-Tagatose 6-phosphate <=> IDP + D-Tagatose 1,6-bisphosphate (R03239, EC 2.7.1.11). Catalysed by 6-phosphofructokinase 1: GY4MC1_0828.
* myo-Inositol 4-phosphate <=> myo-Inositol. myo-Inositol 4-phosphate + H2O <=> myo-Inositol + Orthophosphate (R01186, EC 3.1.3.25). Catalysed by myo-inositol-1(or 4)-monophosphatase: GY4MC1_2829.
* Glycerone <=> Glycerone phosphate. Phosphoenolpyruvate + Glycerone <=> Pyruvate + Glycerone phosphate (R01012, EC 2.7.1.121). Catalysed by phosphoenolpyruvate---glycerone phosphotransferase subunit DhaK: GY4MC1_2541; phosphoenolpyruvate---glycerone phosphotransferase subunit DhaL: GY4MC1_2540.
* Glycerone <=> Glycerol. Glycerol + NAD+ <=> Glycerone + NADH + H+ (R01034, EC 1.1.1.6). Catalysed by glycerol dehydrogenase: GY4MC1_2951.
* 4-Aminobutyraldehyde <=> 4-Aminobutanoate. 4-Aminobutyraldehyde + NADP+ + H2O <=> 4-Aminobutanoate + NADPH + H+ (R01986, EC 1.2.1.3). Catalysed by aldehyde dehydrogenase (NAD+): GY4MC1_1491, GY4MC1_2949.
* 4-Aminobutyraldehyde <=> 4-Aminobutanoate. 4-Aminobutyraldehyde + NAD+ + H2O <=> 4-Aminobutanoate + NADH + H+ (R02549, EC 1.2.1.3). Catalysed by aldehyde dehydrogenase (NAD+): GY4MC1_1491, GY4MC1_2949.
* Putrescine <=> 4-Aminobutyraldehyde. Putrescine + Pyruvate <=> 4-Aminobutyraldehyde + L-Alanine (R08714, EC 2.6.1.113). Catalysed by putrescine---pyruvate transaminase: GY4MC1_3649.
* 5-Hydroxy-N-formylkynurenine <=> 5-Hydroxykynurenine. 5-Hydroxy-N-formylkynurenine + H2O <=> 5-Hydroxykynurenine + Formate (R04911, EC 3.5.1.9). Catalysed by arylformamidase: GY4MC1_1225.
* L-Noradrenaline <=> 3,4-Dihydroxymandelaldehyde. L-Noradrenaline + H2O + Oxygen <=> 3,4-Dihydroxymandelaldehyde + Ammonia + Hydrogen peroxide (R02532, EC 1.4.3.4). Catalysed by monoamine oxidase: GY4MC1_1417.
* 3,4-Dihydroxymandelaldehyde <=> L-Adrenaline. L-Adrenaline + H2O + Oxygen <=> 3,4-Dihydroxymandelaldehyde + Methylamine + Hydrogen peroxide (R02919, EC 1.4.3.4). Catalysed by monoamine oxidase: GY4MC1_1417.
* L-Metanephrine <=> 3-Methoxy-4-hydroxyphenylglycolaldehyde. L-Metanephrine + H2O + Oxygen <=> 3-Methoxy-4-hydroxyphenylglycolaldehyde + Hydrogen peroxide + Methylamine (R04894, EC 1.4.3.4). Catalysed by monoamine oxidase: GY4MC1_1417.
* 3,4-Dihydroxymandelaldehyde <=> 3,4-Dihydroxyphenylethyleneglycol. 3,4-Dihydroxyphenylethyleneglycol + NAD+ <=> 3,4-Dihydroxymandelaldehyde + NADH + H+ (R04880, EC 1.1.1.1). Catalysed by acetaldehyde dehydrogenase / alcohol dehydrogenase: GY4MC1_3793; alcohol dehydrogenase, propanol-preferring: GY4MC1_2900, GY4MC1_3092, GY4MC1_3718.
* L-Normetanephrine <=> 3-Methoxy-4-hydroxyphenylglycolaldehyde. L-Normetanephrine + H2O + Oxygen <=> 3-Methoxy-4-hydroxyphenylglycolaldehyde + Ammonia + Hydrogen peroxide (R04893, EC 1.4.3.4). Catalysed by monoamine oxidase: GY4MC1_1417.
* L-Glutamate 5-semialdehyde <=> L-Glutamate. L-Glutamate 5-semialdehyde + NAD+ + H2O <=> L-Glutamate + NADH + H+ (R00245, EC 1.2.1.88). Catalysed by 1-pyrroline-5-carboxylate dehydrogenase: GY4MC1_3522.
* 3'-Phosphoadenylyl sulfate <=> Adenylyl sulfate. 3'-Phosphoadenylyl sulfate + H2O <=> Adenylyl sulfate + Orthophosphate (R00508, EC 3.1.3.7). Catalysed by bifunctional oligoribonuclease and PAP phosphatase NrnA: GY4MC1_0821.
* Galactitol <=> Galactitol 1-phosphate. Galactitol + Protein N(pi)-phospho-L-histidine <=> Galactitol 1-phosphate + Protein histidine (R05570, EC 2.7.1.200). Catalysed by galactitol PTS system EIIA component: GY4MC1_2441; galactitol PTS system EIIB component: GY4MC1_2440.
* Raffinose <=> Sucrose. Raffinose + H2O <=> D-Galactose + Sucrose (R01103, EC 3.2.1.22). Catalysed by alpha-galactosidase: GY4MC1_1408.
* Raffinose <=> Melibiose. Raffinose + H2O <=> Melibiose + D-Fructose (R02410, EC 3.2.1.26). Catalysed by beta-fructofuranosidase: GY4MC1_3773.
* Melibiose <=> D-Glucose. Melibiose + H2O <=> D-Galactose + D-Glucose (R01101, EC 3.2.1.22). Catalysed by alpha-galactosidase: GY4MC1_1408.
* Stachyose <=> D-Gal alpha 1->6D-Gal alpha 1->6D-Glucose. Stachyose + H2O <=> D-Gal alpha 1->6D-Gal alpha 1->6D-Glucose + D-Fructose (R03635, EC 3.2.1.26). Catalysed by beta-fructofuranosidase: GY4MC1_3773.
* D-Gal alpha 1->6D-Gal alpha 1->6D-Glucose <=> D-Galactose. D-Gal alpha 1->6D-Gal alpha 1->6D-Glucose + H2O <=> D-Galactose + Melibiose (R05549, EC 3.2.1.22). Catalysed by alpha-galactosidase: GY4MC1_1408.
* Raffinose <=> Stachyose. Stachyose + H2O <=> Raffinose + D-Galactose (R03634, EC 3.2.1.22). Catalysed by alpha-galactosidase: GY4MC1_1408.
* sn-Glycerol 3-phosphate <=> Glycerone phosphate. sn-Glycerol 3-phosphate + NAD+ <=> Glycerone phosphate + NADH + H+ (R00842, EC 1.1.1.94). Catalysed by glycerol-3-phosphate dehydrogenase (NAD(P)+): GY4MC1_1341.
* sn-Glycerol 3-phosphate <=> Glycerone phosphate. sn-Glycerol 3-phosphate + NADP+ <=> Glycerone phosphate + NADPH + H+ (R00844, EC 1.1.1.94). Catalysed by glycerol-3-phosphate dehydrogenase (NAD(P)+): GY4MC1_1341.
* sn-Glycerol 3-phosphate <=> Glycerol. ATP + Glycerol <=> ADP + sn-Glycerol 3-phosphate (R00847, EC 2.7.1.30). Catalysed by glycerol kinase: GY4MC1_2498.
* sn-Glycerol 3-phosphate <=> Glycerone phosphate. sn-Glycerol 3-phosphate + FAD <=> Glycerone phosphate + FADH2 (R00848, EC 1.1.5.3). Catalysed by glycerol-3-phosphate dehydrogenase: GY4MC1_1407.
